Nitrotoluene degradation in Capnocytophaga gingivalis
Subsystem of 1017.4 (emmamglass/PATHGENN), a genome-scale metabolic model of Capnocytophaga gingivalis. It holds 3 reactions and 4 genes.
The model file names no subsystems; reactions are grouped by the subsystem or pathway that their identifiers have in BiGG, VMH, KEGG or MetaCyc, so a group may be only a fragment of its pathway.
The model names genes by KEGG entries, such as poi:BOP93_21200. These are probably homologs, not this organism's own genes.

1. rxn07804 (rxn07804_c), EC 1.-.-.-
   Trinitrotoluene + 2 NADPH + 2 H+ <=> 4-Hydroxylamino-2,6-dinitrotoluene + H2O + 2 NADP  (cytosol)
   Genes: poi:BOP93_21200 or apib:G8C43_02010 or csto:CGC58_07165 or cgh:CGC50_07515

2. rxn07807 (rxn07807_c), EC 1.-.-.-
   2 NADH + 2 H+ + Trinitrotoluene <=> H2O + 2 NAD + 4-Hydroxylamino-2,6-dinitrotoluene  (cytosol)
   Genes: poi:BOP93_21200 or apib:G8C43_02010 or csto:CGC58_07165 or cgh:CGC50_07515

3. rxn07832 (rxn07832_c), EC 1.-.-.-
   2 NADH + 2 H+ + Trinitrotoluene <=> 2-Hydroxylamino-4,6-dinitrotoluene + H2O + 2 NAD  (cytosol)
   Genes: poi:BOP93_21200 or apib:G8C43_02010 or csto:CGC58_07165 or cgh:CGC50_07515